AGORA2 Lactobacillus reuteri ERR2221204: Phenylalanine metabolism
Organism: Lactobacillus reuteri ERR2221204
7 reactions.
Reactions are grouped by the subsystem they have in other AGORA2 strains.

1. 3-deoxy-D-arabino-heptulosonate 7-phosphate synthetase (DDPA), EC 4.1.2.15
   D-Erythrose 4-phosphate + H2O + Phosphoenolpyruvate → 2-Dehydro-3-deoxy-D-arabino-heptonate 7-phosphate + phosphate  (cytoplasm)

2. 3-dehydroquinate synthase (DHQS), EC 4.2.3.4
   2-Dehydro-3-deoxy-D-arabino-heptonate 7-phosphate → 3-Dehydroquinate + phosphate  (cytoplasm)

3. 3-dehydroquinate dehydratase, irreversible (DHQTi), EC 4.2.1.10
   3-Dehydroquinate → 3-Dehydroshikimate + H2O  (cytoplasm)

4. shikimate dehydrogenase (SHK3Dr), EC 1.1.1.25
   3-Dehydroshikimate + H+ + NADPH ⇌ NADP+ + Shikimate  (cytoplasm)

5. shikimate kinase (SHKK), EC 2.7.1.71
   ATP + Shikimate → ADP + H+ + Shikimate 5-phosphate  (cytoplasm)

6. 3-phosphoshikimate 1-carboxyvinyltransferase (PSCVT), EC 2.5.1.19
   Phosphoenolpyruvate + Shikimate 5-phosphate ⇌ 5-O-(1-Carboxyvinyl)-3-phosphoshikimate + phosphate  (cytoplasm)

7. chorismate synthase (CHORS), EC 4.2.3.5
   5-O-(1-Carboxyvinyl)-3-phosphoshikimate → chorismate + phosphate  (cytoplasm)